# Cardiolipin Biosynthesis CL(a-13:0/i-15:0/a-13:0/a-13:0)[rac] (SMP0396124)

Organism: Homo sapiens
Category: Metabolite Pathway / Metabolic

## Summary
Cardiolipin (CL) is an important component of the inner mitochondrial membrane where it constitutes about 20% of the total lipid composition. It is essential for the optimal function of numerous enzymes that are involved in mitochondrial energy metabolism (Wikipedia). Cardiolipin biosynthesis occurs mainly in the mitochondria, but there also exists an alternative synthesis route for CDP-diacylglycerol that takes place in the endoplasmic reticulum. This second route may supplement this pathway. All membrane-localized enzymes are coloured dark green in the image. First, dihydroxyacetone phosphate (or glycerone phosphate) from glycolysis is used by the cytosolic enzyme glycerol-3-phosphate dehydrogenase [NAD(+)] to synthesize sn-glycerol 3-phosphate. Second, the mitochondrial outer membrane enzyme glycerol-3-phosphate acyltransferase esterifies an acyl-group to the sn-1 position of sn-glycerol 3-phosphate to form 1-acyl-sn-glycerol 3-phosphate (lysophosphatidic acid or LPA). Third, the enzyme 1-acyl-sn-glycerol-3-phosphate acyltransferase converts LPA into phosphatidic acid (PA or 1,2-diacyl-sn-glycerol 3-phosphate) by esterifying an acyl-group to the sn-2 position of the glycerol backbone. PA is then transferred to the inner mitochondrial membrane to continue cardiolipin synthesis. Fourth, magnesium-dependent phosphatidate cytidylyltransferase catalyzes the conversion of PA into CDP-diacylglycerol. Fifth, CDP-diacylglycerol--glycerol-3-phosphate 3-phosphatidyltransferase synthesizes phosphatidylglycerophosphate (PGP). Sixth, phosphatidylglycerophosphatase and protein-tyrosine phosphatase dephosphorylates PGP to form phosphatidylglycerol (PG). Last, cardiolipin synthase catalyzes the synthesis of cardiolipin by transferring a phosphatidyl group from a second CDP-diacylglycerol to PG. It requires a divalent metal cation cofactor.

## Reactions among these elements
1. Dihydroxyacetone phosphate + NADH => Glycerol 3-phosphate + NAD; catalyst: Glycerol-3-phosphate dehydrogenase [NAD(+)], cytoplasmic (GPD1)
2. Anteisotridecanoyl-CoA + Glycerol 3-phosphate => Coenzyme A + LysoPA(a-13:0/0:0); catalyst: Glycerol-3-phosphate acyltransferase (GPAM)
3. LysoPA(a-13:0/0:0) + Isopentadecanoyl-CoA => PA(a-13:0/i-15:0) + Coenzyme A; catalyst: 1-Acyl-sn-glycerol-3-phosphate acyltransferase epsilon (AGPAT5)
4. Cytidine triphosphate + PA(a-13:0/i-15:0) => Pyrophosphate + CDP-DG(a-13:0/i-15:0); catalyst: Phosphatidate cytidylyltransferase 2 (CDS2)
5. CDP-DG(a-13:0/i-15:0) + Glycerol 3-phosphate => PGP(a-13:0/i-15:0) + Cytidine monophosphate; catalyst: CDP-diacylglycerol--glycerol-3-phosphate 3-phosphatidyltransferase, mitochondrial (PGS1)

## Proteins
Glycerol-3-phosphate dehydrogenase [NAD(+)], cytoplasmic (GPD1, P21695); 1-Acyl-sn-glycerol-3-phosphate acyltransferase epsilon (AGPAT5, Q9NUQ2); Phosphatidate cytidylyltransferase 2 (CDS2, O95674); CDP-diacylglycerol--glycerol-3-phosphate 3-phosphatidyltransferase, mitochondrial (PGS1, Q32NB8); Phosphatidylglycerophosphatase and protein-tyrosine phosphatase 1 (PTPMT1, Q8WUK0); Cardiolipin synthase (CRLS1, Q9UJA2); Glycerol-3-phosphate acyltransferase

## Genes in the diagram
GPAM

## Metabolites
Anteisotridecanoyl-CoA; CDP-DG(a-13:0/a-13:0); CDP-DG(a-13:0/i-15:0); Coenzyme A; Cytidine monophosphate; Cytidine triphosphate; Dihydroxyacetone phosphate; Glycerol 3-phosphate; Hydrogen Ion; Isopentadecanoyl-CoA; LysoPA(a-13:0/0:0); NAD; NADH; PA(a-13:0/i-15:0); PG(16:0/16:0); PGP(a-13:0/i-15:0); Phosphate; Pyrophosphate; Water

## References
PMID 16678169, PMID 21173190, PMID 22409430, PMID 16460752, PMID 24549054, PMID 7772607, PMID 14702039, PMID 17974005